Organism: Homo sapiens
Category: Metabolite Pathway / Metabolic

Description
A triglyceride (TG, triacylglycerol, TAG, or triacylglyceride) is an ester derived from glycerol and three fatty acids. Triglycerides are the main constituents of body fat in humans and other animals, as well as vegetable fat. They are also present in the blood to enable the bidirectional transference of adipose fat and blood glucose from the liver, and are a major component of human skin oils. (Wikipedia) De novo biosynthesis of triglycerides is also known as the phosphatidic acid pathway, and it is mainly associated with the liver and adipose tissue. All membrane-localized enzymes are coloured dark green in the image. First, dihydroxyacetone phosphate (or glycerone phosphate) from glycolysis is used by the cytosolic enzyme glycerol-3-phosphate dehydrogenase [NAD(+)] to synthesize sn-glycerol 3-phosphate. Second, the mitochondrial outer membrane enzyme glycerol-3-phosphate acyltransferase esterifies an acyl-group to the sn-1 position of sn-glycerol 3-phosphate to form 1-acyl-sn-glycerol 3-phosphate (lysophosphatidic acid or LPA). The next three steps are localized to the endoplasmic reticulum membrane. The enzyme 1-acyl-sn-glycerol-3-phosphate acyltransferase converts LPA into phosphatidic acid (1,2-diacyl-sn-glycerol 3-phosphate) by esterifying an acyl-group to the sn-2 position of the glycerol backbone. Next, magnesium-dependent phosphatidate phosphatase catalyzes the conversion of phosphatidic acid into diacylglycerol. Last, the enzyme diacylglycerol O-acyltransferase synthesizes triacylglycerol from diacylglycerol and a fatty acyl-CoA.

Proteins
Glycerol-3-phosphate acyltransferase 1, mitochondrial (GPAM, Q9HCL2); Glycerol-3-phosphate dehydrogenase [NAD(+)], cytoplasmic (GPD1, P21695); 1-acyl-sn-glycerol-3-phosphate acyltransferase alpha (AGPAT1, Q99943); Diacylglycerol O-acyltransferase 1 (DGAT1, O75907); Phosphatidate phosphatase LPIN1 (LPIN1, Q14693)

Metabolites
Adrenoyl-CoA; Coenzyme A; DG(20:1(11Z)/18:4(6Z,9Z,12Z,15Z)/0:0); Dihydroxyacetone phosphate; Glycerol 3-phosphate; Gondoyl-CoA; Hydrogen Ion; LPA(20:1(11Z)/0:0); NAD; NADH; PA(20:1(11Z)/18:4(6Z,9Z,12Z,15Z)); Phosphate; Stearidonoyl-CoA; TG(20:1(11Z)/18:4(6Z,9Z,12Z,15Z)/22:4(7Z,10Z,13Z,16Z)); Water

Reactions
1. NADH + Dihydroxyacetone phosphate + Hydrogen Ion => NAD + Glycerol 3-phosphate; catalyst: Glycerol-3-phosphate dehydrogenase [NAD(+)], cytoplasmic (GPD1)
2. Gondoyl-CoA + Glycerol 3-phosphate => Coenzyme A + LPA(20:1(11Z)/0:0); catalyst: Glycerol-3-phosphate acyltransferase 1, mitochondrial (GPAM)
3. LPA(20:1(11Z)/0:0) + Stearidonoyl-CoA => Coenzyme A + PA(20:1(11Z)/18:4(6Z,9Z,12Z,15Z)); catalyst: 1-acyl-sn-glycerol-3-phosphate acyltransferase alpha (AGPAT1)
4. Water + PA(20:1(11Z)/18:4(6Z,9Z,12Z,15Z)) => DG(20:1(11Z)/18:4(6Z,9Z,12Z,15Z)/0:0) + Phosphate; catalyst: Phosphatidate phosphatase LPIN1 (LPIN1)
5. DG(20:1(11Z)/18:4(6Z,9Z,12Z,15Z)/0:0) + Adrenoyl-CoA => TG(20:1(11Z)/18:4(6Z,9Z,12Z,15Z)/22:4(7Z,10Z,13Z,16Z)) + Coenzyme A; catalyst: Diacylglycerol O-acyltransferase 1 (DGAT1)

Linked pathways
Glycolysis via Dihydroxyacetone phosphate

References
PMID 18238778, PMID 21873652, PMID 16214399, PMID 8944226, PMID 24549054, PMID 7772607, PMID 14702039, PMID 17974005

Pathway: De Novo Triacylglycerol Biosynthesis TG(20:1(11Z)/18:4(6Z,9Z,12Z,15Z)/22:4(7Z,10Z,13Z,16Z)) (SMP0022922, PW023797)